Folate metabolism in Lactobacillus crispatus 125-2-CHN
Subsystem of AGORA 1.03 Lactobacillus crispatus 125-2-CHN, a genome-scale metabolic model of Lactobacillus crispatus 125-2-CHN. It holds 10 reactions and 5 genes.

- ATP + Dihydropteroate + L-glutamate(1-) → ADP + 7,8-Dihydrofolate + H+ + phosphate in the cytosol. dihydrofolate synthase (EC 6.3.2.12, 6.3.2.17), encoded by 575595.3.peg.935.
- 7,8-Dihydrofolate + NADP+ ⇌ Folate + NADPH in the cytosol. dihydrofolate reductase, encoded by 575595.3.peg.132.
- 7,8-Dihydrofolate + H+ + NADPH ⇌ NADP+ + 5,6,7,8-Tetrahydrofolate in the cytosol. Dihydrofolate Reductase (EC 1.5.1.3), encoded by 575595.3.peg.132.
- ATP + L-glutamate(1-) + 5,6,7,8-Tetrahydrofolate → ADP + H+ + phosphate + Tetrahydrofolyl-[Glu](2) in the cytosol. TetrahydrofolateL-glutamate gamma-ligase (ADP-forming) (EC 6.3.2.17), encoded by 575595.3.peg.935.
- ATP + Formate + 5,6,7,8-Tetrahydrofolate → 10-Formyltetrahydrofolate + ADP + phosphate in the cytosol. Formate-Tetrahydrofolate Ligase, encoded by 575595.3.peg.347.
- 10-Formyltetrahydrofolate + ATP + 4 L-glutamate(1-) → 10-formyltetrahydrofolate-[Glu](5) + ADP + 3 H2O + H+ + phosphate in the cytosol. Folylpolyglutamate Synthetase (10Fthf), encoded by 575595.3.peg.935.
- 10-Formyltetrahydrofolate + H2O → Formate + H+ + 5,6,7,8-Tetrahydrofolate in the cytosol. formyltetrahydrofolate deformylase (EC 3.5.1.10), no gene assigned.
- H2O + 5,10-Methenyltetrahydrofolate ⇌ 10-Formyltetrahydrofolate + H+ in the cytosol. Methenyltetrahydrofolate Cyclohydrolase (EC 1.5.1.15, 3.5.4.9), encoded by 575595.3.peg.347 or 575595.3.peg.560.
- 5-formyltetrahydrofolate(2-) + ATP → ADP + 5,10-Methenyltetrahydrofolate + phosphate in the cytosol. 5-Formethyltetrahydrofolate Cyclo-Ligase (EC 6.3.3.2), encoded by 575595.3.peg.760.
- 5,10-Methylenetetrahydrofolate + NADP+ ⇌ 5,10-Methenyltetrahydrofolate + NADPH in the cytosol. Methylenetetrahydrofolate Dehydrogenase (NADP) (EC 1.5.1.5), encoded by 575595.3.peg.560.